Enterobacter-Hormaechei (paromita98/RECONSTRUCTION-OF-GENOME-SCALE-METABOLIC-MODEL): trehalose biosynthesis II
Organism: Enterobacter hormaechei
6 reactions.

- H2O + Trehalose 6-phosphate -> Phosphate + TRHL in the cytosol. Trehalose-6-phosphate phosphohydrolase (EC 3.1.3.12), no gene assigned.
- H2O + 6-O-mycolyl-trehalose-6-phosphate-c0 -> Phosphate + alpha,alpha'-Trehalose 6-mycolate in the cytosol. 6-O-mycolyl-trehalose-6-phosphatase (EC 3.1.3.12), no gene assigned.
- H2O + 6-O-cis-methoxy-mycolyl-trehalose 6-phosphate -> Phosphate + trehalose-cis-methoxy-mono-mycolate in the cytosol. 6-O-cis-methoxy-mycolyl-trehalose-6-phosphatase (EC 3.1.3.12), no gene assigned.
- H2O + 6-O-trans-methoxy-mycolyl-trehalose 6-phosphate -> Phosphate + trehalose-trans-methoxy-mono-mycolate in the cytosol. 6-O-trans-methoxy-mycolyl-trehalose-6-phosphatase (EC 3.1.3.12), no gene assigned.
- H2O + 6-O-cis-keto-mycolyl-trehalose 6-phosphate -> Phosphate + trehalose-cis-keto-mono-mycolate in the cytosol. 6-O-cis-keto-mycolyl-trehalose-6-phosphatase (EC 3.1.3.12), no gene assigned.
- H2O + 6-O-trans-keto-mycolyl-trehalose 6-phosphate -> Phosphate + trehalose-trans-keto-mono-mycolate in the cytosol. 6-O-trans-keto-mycolyl-trehalose-6-phosphatase (EC 3.1.3.12), no gene assigned.